One subsystem of MAG4 (Sahak212/metabolic_models), a genome-scale metabolic model of an organism or community that the file does not name: 4 reactions and 2 genes.

- NADP + Ethanol ⇌ H+ + NADPH + Acetaldehyde in the cytosol. Ethanol:NADP+ oxidoreductase (EC 1.1.1.2), encoded by contig_2_268460_271009 or contig_3_37497_36343.
- NADP + Glycerol ⇌ H+ + NADPH + D-Glyceraldehyde in the cytosol. Glycerol:NADP+ oxidoreductase (EC 1.1.1.2), encoded by contig_2_268460_271009.
- NADP + Tryptophol ⇌ H+ + NADPH + Indoleacetaldehyde in the cytosol. indole-3-ethanol:NADP+ oxidoreductase (EC 1.1.1.2), encoded by contig_2_268460_271009 or contig_3_37497_36343.
- NADP + 6-Hydroxyhexanoate ⇌ H+ + NADPH + 6-Oxohexanoate in the cytosol. 6-Hydroxyhexanoate:NADP+ oxidoreductase (EC 1.1.1.2), encoded by contig_2_268460_271009 or contig_3_37497_36343.

Subsystem: traumatin and (Z)-3-hexen-1-yl acetate biosynthesis